SRR9220613.asm1 (Gibbons-Lab/2021_microbiome_course_data): Transport (part 1 of 2)
Organism: an organism or community that the file does not name
235 reactions and 279 genes.
The model file names no subsystems; reactions are grouped by the subsystem or pathway that their identifiers have in BiGG, VMH, KEGG or MetaCyc, so a group may be only a fragment of its pathway.

reaction | equation | compartment | EC | gene rule | PMID
2HXMPt6: 2  hydroxymethyl phenol transport inout via proton symport | 2 Hydroxymethyl phenol [extracellular space] + H+ [extracellular space] ⇌ 2 Hydroxymethyl phenol [cytosol] + H+ [cytosol] | several | - | - | -
3MBAt6: 3 methylbutanoic acid transport H symport | 3 methylbutanoic acid [cytosol] + H+ [cytosol] ⇌ 3 methylbutanoic acid [extracellular space] + H+ [extracellular space] | several | - | - | -
4HTHRtex: 4-hydroxy-L-threonine transport | 4-Hydroxy-L-threonine [extracellular space] ⇌ 4-Hydroxy-L-threonine [periplasm] | several | - | k141_12_27 or k141_18_84 or k141_21_356 or k141_39_487 | -
ACGApts: N-Acetyl-D-glucosamine transport via PEP:Pyr PTS | N-Acetyl-D-glucosamine [extracellular space] + Phosphoenolpyruvate [cytosol] → N-Acetyl-D-glucosamine 6-phosphate [cytosol] + Pyruvate [cytosol] | several | - | k141_21_156 or k141_30_682 or (k141_21_156 and k141_39_314) or (k141_16_275 and k141_16_404 and k141_21_156) | -
GALpts: Galactose transport via PTS | D-Galactose [extracellular space] + Phosphoenolpyruvate [cytosol] ⇌ D-Galactose 6-phosphate [cytosol] + Pyruvate [cytosol] | several | - | k141_21_156 and k141_30_408 and k141_36_376 | -
LACpts: Lactose transport via PEP:Pyr PTS | Lactose [extracellular space] + Phosphoenolpyruvate [cytosol] ⇌ Lactose-6-phosphate [cytosol] + Pyruvate [cytosol] | several | - | k141_30_408 and k141_36_376 | -
ADNt2: Adenosine transport in via proton symport | Adenosine [extracellular space] + H+ [extracellular space] → Adenosine [cytosol] + H+ [cytosol] | several | - | k141_21_408 | -
ALAGLNtr: Dipeptide transport via ABC system ala-gln | Ala-Gln [extracellular space] + ATP [cytosol] + H2O [cytosol] → ADP [cytosol] + Ala-Gln [cytosol] + H+ [cytosol] + Phosphate [cytosol] | several | - | k141_12_94 | -
ALAGLYtr: Dipeptide transport via ABC system ala-gly | L-alanylglycine [extracellular space] + ATP [cytosol] + H2O [cytosol] → ADP [cytosol] + L-alanylglycine [cytosol] + H+ [cytosol] + Phosphate [cytosol] | several | - | k141_12_94 | -
ALAHIStr: Dipeptide transport via ABC system ala-his | Ala-His [extracellular space] + ATP [cytosol] + H2O [cytosol] → ADP [cytosol] + Ala-His [cytosol] + H+ [cytosol] + Phosphate [cytosol] | several | - | k141_12_94 | -
ALALEUt: Dipeptide transport via ABC system ala-leu | Ala-Leu [extracellular space] + ATP [cytosol] + H2O [cytosol] → ADP [cytosol] + Ala-Leu [cytosol] + H+ [cytosol] + Phosphate [cytosol] | several | - | k141_12_94 | -
ALATHRtr: Dipeptide transport via ABC system ala-thr | Ala-L-Thr-L [extracellular space] + ATP [cytosol] + H2O [cytosol] → ADP [cytosol] + Ala-L-Thr-L [cytosol] + H+ [cytosol] + Phosphate [cytosol] | several | - | k141_12_94 | -
ALAabc: L-alanine transport via ABC system | L-Alanine [extracellular space] + ATP [cytosol] + H2O [cytosol] → ADP [cytosol] + L-Alanine [cytosol] + H+ [cytosol] + Phosphate [cytosol] | several | - | k141_18_487 or k141_21_207 or k141_21_208 or k141_39_474 or (k141_36_104 and k141_36_105 and k141_36_106 and k141_36_107) | -
ALL_D_Et: D-Allose transport (transport mechanism unknown - evidence from biolog data) | D-Allose [extracellular space] ⇌ D-Allose [cytosol] | several | - | - | -
ARBTpts: Arbutin transport via PEPPyr PTS | Arbutin [extracellular space] + Phosphoenolpyruvate [cytosol] → Arbutin 6-phosphate [cytosol] + Pyruvate [cytosol] | several | - | k141_21_156 or (k141_21_156 and k141_30_682) | -
ARBabc: L-arabinose transport via ABC system | L-Arabinose [extracellular space] + ATP [cytosol] + H2O [cytosol] → ADP [cytosol] + L-Arabinose [cytosol] + H+ [cytosol] + Phosphate [cytosol] | several | 3.6.3.17 | k141_22_138 and k141_22_139 | -
ARBt2r: L-arabinose transport via proton symport | L-Arabinose [extracellular space] + H+ [extracellular space] → L-Arabinose [cytosol] + H+ [cytosol] | several | - | k141_21_37 or k141_30_358 | -
ASCBpts: L-ascorbate transport via PEP:Pyr PTS | L-Ascorbate [extracellular space] + Phosphoenolpyruvate [cytosol] → L-ascorbate-6-phosphate [cytosol] + Pyruvate [cytosol] | several | - | k141_16_156 and k141_21_156 and k141_23_96 | -
ASNt2r: L asparagine reversible transport via proton symport | L-Asparagine [extracellular space] + H+ [extracellular space] → L-Asparagine [cytosol] + H+ [cytosol] | several | - | k141_18_11 or k141_21_413 or k141_30_188 | -
ASO3tex_1: Arsenite transport via diffusion (extracellular to cytoplasm) | Arsenite [cytosol] ⇌ Arsenite [extracellular space] | several | - | k141_30_486 | -
ASO4t: Arsenate transporter | Arsenate [cytosol] → Arsenate [extracellular space] | several | - | k141_30_486 | -
ASPabc: L-aspartate transport via ABC system | L-Aspartate [extracellular space] + ATP [cytosol] + H2O [cytosol] → ADP [cytosol] + L-Aspartate [cytosol] + H+ [cytosol] + Phosphate [cytosol] | several | 3.6.3.21 | k141_18_487 or k141_21_207 or k141_21_208 or k141_39_474 or (k141_18_487 and k141_21_208) or (k141_16_389 and k141_16_390 and k141_16_391) | -
ASPt2r: L aspartate reversible transport via proton symport | L-Aspartate [extracellular space] + H+ [extracellular space] → L-Aspartate [cytosol] + H+ [cytosol] | several | - | k141_18_11 or k141_21_413 or k141_30_188 or k141_30_94 or k141_36_291 | -
BALAt2r: Beta Alanine transport in via proton symport | Beta-Alanine [extracellular space] + H+ [extracellular space] → Beta-Alanine [cytosol] + H+ [cytosol] | several | - | k141_31_60 | -
BTNt: Biotin ABC transporter | ATP [cytosol] + Biotin [extracellular space] + H2O [cytosol] → ADP [cytosol] + Biotin [cytosol] + H+ [cytosol] + Phosphate [cytosol] | several | - | k141_21_569 | -
BUTSabc: Butanesulfonate transport via ABC system | ATP [cytosol] + Butanesulfonate [extracellular space] + H2O [cytosol] → ADP [cytosol] + Butanesulfonate [cytosol] + H+ [cytosol] + Phosphate [cytosol] | several | - | k141_16_113 and k141_39_482 | -
CD2abc1: Cadmium transport out via ABC system | ATP [cytosol] + Cadmium [cytosol] + H2O [cytosol] → ADP [cytosol] + Cadmium [extracellular space] + H+ [cytosol] + Phosphate [cytosol] | several | 3.6.3.3, 3.6.3.46 | k141_16_249 or k141_36_120 | -
CELLBabc: Cellobiose transport via ATP transporter | ATP [cytosol] + Cellobiose [extracellular space] + H2O [cytosol] → ADP [cytosol] + Cellobiose [cytosol] + H+ [cytosol] + Phosphate [cytosol] | several | - | k141_18_141 and k141_18_196 | -
CHOLSabc_1: Choline sulfate transport in via ABC system | ATP [cytosol] + Choline sulfate [extracellular space] + H2O [cytosol] → ADP [cytosol] + Choline sulfate [cytosol] + H+ [cytosol] + Phosphate [cytosol] | several | - | (k141_39_5 and k141_39_6 and k141_39_7) or (k141_39_4 and k141_39_5 and k141_39_6 and k141_39_7) | -
CRNabc: L-carnitine transport via ABC system | ATP [cytosol] + L-Carnitine [extracellular space] + H2O [cytosol] → ADP [cytosol] + L-Carnitine [cytosol] + H+ [cytosol] + Phosphate [cytosol] | several | - | (k141_39_4 and k141_39_7) or (k141_39_5 and k141_39_6 and k141_39_7) or (k141_39_4 and k141_39_5 and k141_39_6 and k141_39_7) | -
CTBTabc: Crotonobetaine transport in via ABC system | ATP [cytosol] + Crotonobetaine [extracellular space] + H2O [cytosol] → ADP [cytosol] + Crotonobetaine [cytosol] + H+ [cytosol] + Phosphate [cytosol] | several | - | k141_39_7 or (k141_39_4 and k141_39_5 and k141_39_6 and k141_39_7) | -
CYSabc: L-cysteine transport via ABC system | ATP [cytosol] + L-Cysteine [extracellular space] + H2O [cytosol] → ADP [cytosol] + L-Cysteine [cytosol] + H+ [cytosol] + Phosphate [cytosol] | several | 3.6.3.21 | k141_18_487 or k141_21_207 or k141_21_208 or k141_39_474 or (k141_16_89 and k141_18_487 and k141_21_206) | -
CYTDt2: Cytidine transport in via proton symport | Cytidine [extracellular space] + H+ [extracellular space] → Cytidine [cytosol] + H+ [cytosol] | several | - | k141_21_181 or k141_21_408 | -
Clt: Major Facilitator(MFS) TCDB:2.A.1.14.6 | Chloride [extracellular space] ⇌ Chloride [cytosol] | several | - | k141_22_482 | -
DALAt2r: D-alanine transport via proton symport | D-Alanine [extracellular space] + H+ [extracellular space] → D-Alanine [cytosol] + H+ [cytosol] | several | - | k141_22_332 or k141_27_39 or k141_30_242 | -
DDCAt2pp: Dodecanoate transport via proton symport | Dodecanoate (n-C12:0) [periplasm] + H+ [periplasm] → Dodecanoate (n-C12:0) [cytosol] + H+ [cytosol] | several | - | k141_21_217 | -
DHAt: Dihydroxyacetone transport via facilitated diffusion | Dihydroxyacetone [extracellular space] ⇌ Dihydroxyacetone [cytosol] | several | - | k141_23_50 | -
DIPEPabc1: Dipeptide transport via ABC system  ala asp | Ala L asp L [extracellular space] + ATP [cytosol] + H2O [cytosol] → ADP [cytosol] + Ala L asp L [cytosol] + H+ [cytosol] + Phosphate [cytosol] | several | - | k141_12_94 or (k141_18_115 and k141_18_193 and k141_18_194 and k141_18_195) | -
DIPEPabc10: Dipeptide transport via ABC system  gly glu | ATP [cytosol] + Gly glu L [extracellular space] + H2O [cytosol] → ADP [cytosol] + Gly glu L [cytosol] + H+ [cytosol] + Phosphate [cytosol] | several | - | k141_12_94 or (k141_18_115 and k141_18_193 and k141_18_194 and k141_18_195) | -
DIPEPabc12: Dipeptide transport via ABC system  met ala | ATP [cytosol] + H2O [cytosol] + Met L ala L C8H16N2O3S [extracellular space] → ADP [cytosol] + H+ [cytosol] + Met L ala L C8H16N2O3S [cytosol] + Phosphate [cytosol] | several | - | k141_12_94 or (k141_18_115 and k141_18_193 and k141_18_194 and k141_18_195) | -
DIPEPabc13: Dipeptide transport via ABC system  gly asp | ATP [cytosol] + Gly asp L [extracellular space] + H2O [cytosol] → ADP [cytosol] + Gly asp L [cytosol] + H+ [cytosol] + Phosphate [cytosol] | several | - | k141_12_94 or (k141_18_115 and k141_18_193 and k141_18_194 and k141_18_195) | -
DIPEPabc14: Dipeptide transport via ABC system  gly pro L | ATP [cytosol] + Gly pro L C7H12N2O3 [extracellular space] + H2O [cytosol] → ADP [cytosol] + Gly pro L C7H12N2O3 [cytosol] + H+ [cytosol] + Phosphate [cytosol] | several | - | k141_12_94 or (k141_18_115 and k141_18_193 and k141_18_194 and k141_18_195) | -
DIPEPabc15: Dipeptide transport via ABC system  cgly | ATP [cytosol] + Cys Gly [extracellular space] + H2O [cytosol] → ADP [cytosol] + Cys Gly [cytosol] + H+ [cytosol] + Phosphate [cytosol] | several | - | k141_12_94 or (k141_18_115 and k141_18_193 and k141_18_194 and k141_18_195) | -
DIPEPabc3: Dipeptide transport via ABC system  ala glu | Ala L glu L [extracellular space] + ATP [cytosol] + H2O [cytosol] → ADP [cytosol] + Ala L glu L [cytosol] + H+ [cytosol] + Phosphate [cytosol] | several | - | k141_12_94 or (k141_18_115 and k141_18_193 and k141_18_194 and k141_18_195) | -
DIPEPabc8: Dipeptide transport via ABC system  gly asn | ATP [cytosol] + Gly asn L [extracellular space] + H2O [cytosol] → ADP [cytosol] + Gly asn L [cytosol] + H+ [cytosol] + Phosphate [cytosol] | several | - | k141_12_94 or (k141_18_115 and k141_18_193 and k141_18_194 and k141_18_195) | -
DRIBtex_1: 5-Deoxy-D-ribose transport by diffusion | 5'-deoxyribose [cytosol] → 5'-deoxyribose [extracellular space] | several | - | - | -
DRU1Ptex: S-methyl-5-thio-D-ribose 1-phosphate transport via diffusion | 5-Methylthio-5-deoxy-D-ribulose 1-phosphate [cytosol] → 5-Methylthio-5-deoxy-D-ribulose 1-phosphate [extracellular space] | several | - | - | -
DSERt2: D-serine transport via proton symport | H+ [extracellular space] + D-Serine [extracellular space] → H+ [cytosol] + D-Serine [cytosol] | several | - | k141_22_332 or k141_27_39 or k141_30_242 | -
DXYLUDtex: 1-deoxy-d-xyluose transport | 1-deoxy-D-xylulose [extracellular space] ⇌ 1-deoxy-D-xylulose [periplasm] | several | - | k141_12_27 or k141_18_84 or k141_21_356 or k141_39_487 | -
ETHAt6: Ethanolamine transport inout via proton symport | Ethanolamine [extracellular space] + H+ [extracellular space] → Ethanolamine [cytosol] + H+ [cytosol] | several | - | k141_21_131 | -
ETHSabc: Ethanesulfonate transport via ABC system | ATP [cytosol] + Ethanesulfonate [extracellular space] + H2O [cytosol] → ADP [cytosol] + Ethanesulfonate [cytosol] + H+ [cytosol] + Phosphate [cytosol] | several | - | k141_16_113 and k141_39_482 | -
FE2abc: Iron (II) transport via ABC system | ATP [cytosol] + Fe2+ [extracellular space] + H2O [cytosol] → ADP [cytosol] + Fe2+ [cytosol] + H+ [cytosol] + Phosphate [cytosol] | several | - | k141_16_333 or k141_36_56 or (k141_16_333 and k141_16_335) or (k141_16_334 and k141_16_335) or (k141_16_333 and k141_22_480 and k141_39_140) | -
FE3DCITabc: Iron transport from ferric-dicitrate via ABC system | ATP [cytosol] + Fe(III)dicitrate [extracellular space] + H2O [cytosol] → ADP [cytosol] + 2 Citrate [cytosol] + Iron (Fe3+) [cytosol] + H+ [cytosol] + Phosphate [cytosol] | several | - | k141_16_335 | -
FE3t: Ferric iron uptake, plasma membrane | Iron (Fe3+) [extracellular space] ⇌ Iron (Fe3+) [cytosol] | several | - | (k141_39_386 and k141_39_387) or (k141_39_387 and k141_39_406) | -
FE3abc: Iron (III) transport via ABC system | ATP [cytosol] + Iron (Fe3+) [extracellular space] + H2O [cytosol] → ADP [cytosol] + Iron (Fe3+) [cytosol] + H+ [cytosol] + Phosphate [cytosol] | several | 3.6.3.30 | k141_16_106 or k141_18_233 or k141_18_234 or k141_39_140 or (k141_16_333 and k141_22_480) or (k141_18_233 and k141_18_234) or (k141_18_233 and k141_30_662) or (k141_18_234 and k141_39_140) or (k141_30_662 and k141_39_140) | -
FEDCabc: Iron  III  dicitrate transport via ABC system | ATP [cytosol] + 2 Citrate [extracellular space] + Iron (Fe3+) [extracellular space] + H2O [cytosol] → ADP [cytosol] + 2 Citrate [cytosol] + Iron (Fe3+) [cytosol] + H+ [cytosol] + Phosphate [cytosol] | several | - | k141_18_233 or k141_22_477 or (k141_16_334 and k141_16_335) or (k141_18_233 and k141_18_234) or (k141_18_233 and k141_30_103) or (k141_18_234 and k141_39_140) or (k141_30_103 and k141_39_140) | -
FORt2: Formate transport in via proton symport | Formate [extracellular space] + H+ [extracellular space] → Formate [cytosol] + H+ [cytosol] | several | - | k141_39_512 | -
FRUpts: D-fructose transport via PEP:Pyr PTS | D-Fructose [extracellular space] + Phosphoenolpyruvate [cytosol] → D-Fructose 1-phosphate [cytosol] + Pyruvate [cytosol] | several | - | k141_21_405 or k141_23_95 or (k141_18_304 and k141_21_156) or (k141_18_305 and k141_21_156) or (k141_18_306 and k141_21_156) or (k141_21_156 and k141_21_405) or (k141_22_128 and k141_36_367) or (k141_23_26 and k141_23_27) or (k141_18_306 and k141_22_130 and k141_22_356) or (k141_36_365 and k141_36_366 and k141_36_367) or (k141_18_304 and k141_18_305 and k141_18_306 and k141_21_156) or (k141_18_304 and k141_18_306 and k141_22_130 and k141_30_16) or (k141_18_304 and k141_22_131 and k141_22_354 and k141_22_355) | -
FRUt3: D-fructose transport in via proton symport (periplasm) | D-Fructose [periplasm] + H+ [periplasm] → D-Fructose [cytosol] + H+ [cytosol] | several | - | k141_21_37 | -
FUMt2r: Fumarate reversible transport via symport | Fumarate [extracellular space] + H+ [extracellular space] → Fumarate [cytosol] + H+ [cytosol] | several | - | k141_23_58 or k141_36_176 | -
GALCTNt2r: D-galactonate transport via proton symport, reversible | D-Galactonate [extracellular space] + H+ [extracellular space] → D-Galactonate [cytosol] + H+ [cytosol] | several | - | k141_22_142 | -
GALCTRt2: Galactarate transport in via proton symport | D Galactarate [extracellular space] + H+ [extracellular space] → D Galactarate [cytosol] + H+ [cytosol] | several | - | k141_30_611 | -
GALTpts: Galactitol transport via PEP:Pyr PTS | Galactitol [extracellular space] + Phosphoenolpyruvate [cytosol] → Galactitol 1-phosphate [cytosol] + Pyruvate [cytosol] | several | - | k141_21_156 or (k141_18_47 and k141_18_48) or (k141_18_47 and k141_18_48 and k141_21_156) | -
GALURt2r: D-galacturonate transport via proton symport, reversible | D-Galacturonate [extracellular space] + H+ [extracellular space] → D-Galacturonate [cytosol] + H+ [cytosol] | several | - | k141_22_142 or k141_22_186 | -
GALabc: D-galactose transport via ABC system | ATP [cytosol] + D-Galactose [extracellular space] + H2O [cytosol] → ADP [cytosol] + D-Galactose [cytosol] + H+ [cytosol] + Phosphate [cytosol] | several | 3.6.3.17 | k141_21_420 or (k141_30_41 and k141_30_42 and k141_30_43) | -
GALt2: D galactose transport in via proton symport | D-Galactose [extracellular space] + H+ [extracellular space] → D-Galactose [cytosol] + H+ [cytosol] | several | - | k141_21_37 or k141_22_292 or k141_23_128 | -
GAMpts: D-glucosamine transport via PEP:Pyr PTS | D-Glucosamine [extracellular space] + Phosphoenolpyruvate [cytosol] → D-Glucosamine 6-phosphate [cytosol] + Pyruvate [cytosol] | several | - | k141_21_156 or k141_30_286 or k141_30_682 or (k141_21_156 and k141_39_314) | -
GBBTNabc: Gamma butyrobetaine transport in via ABC system | ATP [cytosol] + Gamma-butyrobetaine [extracellular space] + H2O [cytosol] → ADP [cytosol] + Gamma-butyrobetaine [cytosol] + H+ [cytosol] + Phosphate [cytosol] | several | - | k141_39_4 and k141_39_5 and k141_39_6 and k141_39_7 | -
GLCNt2r: D-gluconate transport via proton symport, reversible | D-Gluconate [extracellular space] + H+ [extracellular space] → D-Gluconate [cytosol] + H+ [cytosol] | several | - | k141_27_20 or k141_36_397 or k141_36_61 or k141_39_442 | -
GLCURt2r: D-glucuronate transport via proton symport, reversible | D-Glucuronate [extracellular space] + H+ [extracellular space] → D-Glucuronate [cytosol] + H+ [cytosol] | several | - | k141_22_142 or k141_22_186 or k141_30_629 | -
GLCabc: D-glucose transport via ABC system | ATP [cytosol] + D-Glucose [extracellular space] + H2O [cytosol] → ADP [cytosol] + D-Glucose [cytosol] + H+ [cytosol] + Phosphate [cytosol] | several | 3.6.3.17 | (k141_22_138 and k141_22_139) or (k141_16_107 and k141_18_125 and k141_18_131) or (k141_30_41 and k141_30_42 and k141_30_43) or (k141_22_138 and k141_22_140 and k141_36_100 and k141_36_102) | -
GLCpts: D-glucose transport via PEP:Pyr PTS | D-Glucose [extracellular space] + Phosphoenolpyruvate [cytosol] → D-Glucose 6-phosphate [cytosol] + Pyruvate [cytosol] | several | - | k141_30_682 or (k141_16_275 and k141_21_156) or (k141_18_304 and k141_21_156) or (k141_18_305 and k141_21_156) or (k141_18_306 and k141_21_156) or (k141_21_155 and k141_39_33) or (k141_21_156 and k141_30_625) or (k141_16_275 and k141_21_156 and k141_30_625) | -
GLNabc: L-glutamine transport via ABC system | ATP [cytosol] + L-Glutamine [extracellular space] + H2O [cytosol] → ADP [cytosol] + L-Glutamine [cytosol] + H+ [cytosol] + Phosphate [cytosol] | several | 3.6.3.21 | k141_16_18 or k141_16_389 or k141_18_487 or k141_21_207 or k141_21_208 or k141_39_474 or (k141_16_18 and k141_39_83) or (k141_16_88 and k141_21_208) or (k141_18_486 and k141_18_487 and k141_18_489) or (k141_18_487 and k141_21_207 and k141_22_1 and k141_39_83) | -
GLUCAN2abc: Glucan transport via ATP transporter | ATP [cytosol] + Beta-1,3/1,4-glucan (Barley, n=6, Glc beta1->3,4 Glc) [extracellular space] + H2O [cytosol] → ADP [cytosol] + Beta-1,3/1,4-glucan (Barley, n=6, Glc beta1->3,4 Glc) [cytosol] + H+ [cytosol] + Phosphate [cytosol] | several | - | k141_21_391 | -
GLUCANabc: Glucan transport via ATP transporter | ATP [cytosol] + Beta-1,3/1,4-glucan (Barley, n=4, Glc beta1->3,4 Glc) [extracellular space] + H2O [cytosol] → ADP [cytosol] + Beta-1,3/1,4-glucan (Barley, n=4, Glc beta1->3,4 Glc) [cytosol] + H+ [cytosol] + Phosphate [cytosol] | several | - | k141_21_391 | -
GLUabc: L-glutamate transport via ABC system | ATP [cytosol] + L-Glutamate [extracellular space] + H2O [cytosol] → ADP [cytosol] + L-Glutamate [cytosol] + H+ [cytosol] + Phosphate [cytosol] | several | 3.6.3.21 | k141_18_487 or k141_21_207 or k141_21_208 or k141_39_474 or (k141_18_487 and k141_21_208) or (k141_21_207 and k141_21_208) or (k141_16_389 and k141_16_390 and k141_16_391) | -
GLUt2r: L glutamate transport via proton symport  reversible | L-Glutamate [extracellular space] + H+ [extracellular space] → L-Glutamate [cytosol] + H+ [cytosol] | several | - | k141_21_413 or k141_30_94 or k141_36_291 | -
GLUt4: Na+/glutamate symport | L-Glutamate [extracellular space] + Sodium [extracellular space] → L-Glutamate [cytosol] + Sodium [cytosol] | several | - | k141_18_449 or k141_30_94 or k141_36_291 or k141_39_157 | -
GLY3Pt2: Glycerol 3 phosphate transport in via proton symport | Glycerol 3-phosphate [extracellular space] + H+ [extracellular space] → Glycerol 3-phosphate [cytosol] + H+ [cytosol] | several | - | k141_21_334 | -
GLYBabc: Glycine betaine transport via ABC system | ATP [cytosol] + Glycine betaine [extracellular space] + H2O [cytosol] → ADP [cytosol] + Glycine betaine [cytosol] + H+ [cytosol] + Phosphate [cytosol] | several | - | k141_39_7 or (k141_31_76 and k141_31_77) or (k141_39_4 and k141_39_7) or (k141_21_445 and k141_39_6 and k141_39_7) or (k141_39_4 and k141_39_5 and k141_39_6 and k141_39_7) | -
GLYBt2r: Glycine betaine transport via proton symport, reversible | Glycine betaine [extracellular space] + H+ [extracellular space] → Glycine betaine [cytosol] + H+ [cytosol] | several | - | k141_16_315 | -
GLYC3Pabc: Sn-Glycerol 3-phosphate transport via ABC system | ATP [cytosol] + Glycerol 3-phosphate [extracellular space] + H2O [cytosol] → ADP [cytosol] + Glycerol 3-phosphate [cytosol] + H+ [cytosol] + Phosphate [cytosol] | several | 3.6.3.20 | (k141_22_138 and k141_36_100) or (k141_22_138 and k141_36_102 and k141_36_103) | -
GLYC3Pt6: Glycerol-3-phosphate : phosphate antiporter | Glycerol 3-phosphate [extracellular space] + Phosphate [cytosol] → Glycerol 3-phosphate [cytosol] + Phosphate [extracellular space] | several | - | k141_21_334 or k141_36_382 | -
GLYCYSabc: Gly-Cys ABC transporters | ATP [cytosol] + Gly-Cys [extracellular space] + H2O [cytosol] → ADP [cytosol] + Gly-Cys [cytosol] + Phosphate [cytosol] | several | - | k141_12_94 | -
GLYGLNtr: Dipeptide transport via ABC system gly-gln | ATP [cytosol] + Gly-Gln [extracellular space] + H2O [cytosol] → ADP [cytosol] + Gly-Gln [cytosol] + H+ [cytosol] + Phosphate [cytosol] | several | - | k141_12_94 | -
GLYGLYGLNtr: Tripeptide transport | ATP [cytosol] + Glycine-glycine-glutamine tripeptide [extracellular space] + H2O [cytosol] → ADP [cytosol] + Glycine-glycine-glutamine tripeptide [cytosol] + H+ [cytosol] + Phosphate [cytosol] | several | - | k141_12_94 | -
GLYLEUtr: Gly-Leu ABC transporters | ATP [cytosol] + Gly-Leu [extracellular space] + H2O [cytosol] → ADP [cytosol] + Gly-Leu [cytosol] + Phosphate [cytosol] | several | - | k141_12_94 | -
GLYMETtr: Dipeptide transport via ABC system gly-met | ATP [cytosol] + Gly-Met [extracellular space] + H2O [cytosol] → ADP [cytosol] + Gly-Met [cytosol] + H+ [cytosol] + Phosphate [cytosol] | several | - | k141_12_94 | -
GLYPHEtr: Gly-Phe ABC transporters | ATP [cytosol] + Gly-Phe [extracellular space] + H2O [cytosol] → ADP [cytosol] + Gly-Phe [cytosol] + Phosphate [cytosol] | several | - | k141_12_94 | -
GLYTYRabc: Gly-Try ABC transporters | ATP [cytosol] + Gly-Tyr [extracellular space] + H2O [cytosol] → ADP [cytosol] + Gly-Tyr [cytosol] + Phosphate [cytosol] | several | - | k141_12_94 | -
GLYabcpp: Glycine transport via ABC system | ATP [cytosol] + Glycine [periplasm] + H2O [cytosol] → ADP [cytosol] + Glycine [cytosol] + H+ [cytosol] + Phosphate [cytosol] | several | - | (k141_14_22 and k141_36_104 and k141_36_105 and k141_36_106) or (k141_22_1 and k141_22_2 and k141_22_3 and k141_22_4) | -
GTHRDt2_1: Glutathione transport | ATP [cytosol] + Reduced glutathione [extracellular space] + H2O [cytosol] → ADP [cytosol] + Reduced glutathione [cytosol] + H+ [cytosol] + Phosphate [cytosol] | several | - | (k141_16_66 and k141_18_194) or (k141_16_89 and k141_18_487) or (k141_18_487 and k141_21_208) or (k141_14_55 and k141_16_63 and k141_16_66 and k141_18_140) or (k141_14_55 and k141_16_66 and k141_18_140 and k141_18_142) or (k141_14_55 and k141_16_66 and k141_18_140 and k141_36_147) | -
H2St1: H2s transport (diffusion) | Hydrogen sulfide [cytosol] ⇌ Hydrogen sulfide [extracellular space] | several | - | none (spontaneous) | -
HDCAt2pp: Hexadecanoate transport via proton symport | H+ [periplasm] + Hexadecanoate (n-C16:0) [periplasm] → H+ [cytosol] + Hexadecanoate (n-C16:0) [cytosol] | several | - | k141_21_219 | -
HEMEti: Heme transport via ABC system | ATP [cytosol] + H2O [cytosol] + Protoheme [extracellular space] → ADP [cytosol] + H+ [cytosol] + Protoheme [cytosol] + Phosphate [cytosol] | several | 3.6.3.41 | k141_21_372 or (k141_22_480 and k141_39_140) | -
HEXSabc: Hexanesulfonate transport via ABC system | ATP [cytosol] + H2O [cytosol] + Hexanesulfonate [extracellular space] → ADP [cytosol] + H+ [cytosol] + Hexanesulfonate [cytosol] + Phosphate [cytosol] | several | - | k141_16_113 and k141_39_482 | -
HGt: Mercury transport | Mercury charged 2 [extracellular space] ⇌ Mercury charged 2 [cytosol] | several | - | - | -
HISabc: L-histidine transport via ABC system | ATP [cytosol] + H2O [cytosol] + L-Histidine [extracellular space] → ADP [cytosol] + H+ [cytosol] + L-Histidine [cytosol] + Phosphate [cytosol] | several | 3.6.3.21 | k141_18_487 or k141_21_207 or k141_21_208 or k141_21_267 or k141_21_269 or k141_21_270 or k141_21_271 or k141_39_474 | -
HISt2r: L histidine reversible transport via proton symport | H+ [extracellular space] + L-Histidine [extracellular space] → H+ [cytosol] + L-Histidine [cytosol] | several | - | k141_21_413 | -
HMPPtr: Hydroxymethl pyrimidine phosphate ABC transport | 4-Amino-5-hydroxymethyl-2-methylpyrimidine [extracellular space] + ATP [cytosol] + H2O [cytosol] → 4-Amino-5-hydroxymethyl-2-methylpyrimidine [cytosol] + ADP [cytosol] + H+ [cytosol] + Phosphate [cytosol] | several | - | k141_16_78 | -
HPACt2r: Ydroxyphenylacetate transport in via proton symporter | 4-Hydroxyphenylacetate [extracellular space] + H+ [extracellular space] → 4-Hydroxyphenylacetate [cytosol] + H+ [cytosol] | several | - | k141_30_611 | -
HQNt6: Hydroquinone transport inout via proton symport | H+ [extracellular space] + Hydroquinone [extracellular space] ⇌ H+ [cytosol] + Hydroquinone [cytosol] | several | - | - | -
ILEabc: L-isoleucine transport via ABC system | ATP [cytosol] + H2O [cytosol] + L-Isoleucine [extracellular space] → ADP [cytosol] + H+ [cytosol] + L-Isoleucine [cytosol] + Phosphate [cytosol] | several | - | k141_18_487 or k141_21_207 or k141_21_208 or k141_39_474 or (k141_36_104 and k141_36_105 and k141_36_106 and k141_36_107) | -
ILEt2r: L isoleucine reversible transport via proton symport | H+ [extracellular space] + L-Isoleucine [extracellular space] → H+ [cytosol] + L-Isoleucine [cytosol] | several | - | k141_16_145 or k141_23_89 | -
INSTabc: Inositol transport in via ABC transport | ATP [cytosol] + H2O [cytosol] + Myo-Inositol [extracellular space] → ADP [cytosol] + H+ [cytosol] + Myo-Inositol [cytosol] + Phosphate [cytosol] | several | - | k141_36_100 | -
INSTt2: Inositol transport in via proton symport | H+ [extracellular space] + Myo-Inositol [extracellular space] → H+ [cytosol] + Myo-Inositol [cytosol] | several | - | k141_22_292 or k141_22_374 | -
INSt2: Inosine transport in via proton symport | H+ [extracellular space] + Inosine [extracellular space] → H+ [cytosol] + Inosine [cytosol] | several | - | k141_21_181 | -
ISTNTabc: Isethionate transport via ABC system | ATP [cytosol] + H2O [cytosol] + Isethionate [extracellular space] → ADP [cytosol] + H+ [cytosol] + Isethionate [cytosol] + Phosphate [cytosol] | several | - | k141_16_113 and k141_39_482 | -
LCTSabc: Lactose transport via ABC system (import) | ATP [cytosol] + H2O [cytosol] + Lactose [extracellular space] → ADP [cytosol] + H+ [cytosol] + Lactose [cytosol] + Phosphate [cytosol] | several | - | k141_18_141 or (k141_22_138 and k141_22_139) or (k141_36_101 and k141_36_102) | -
LEUabc: L-leucine transport via ABC system | ATP [cytosol] + H2O [cytosol] + L-Leucine [extracellular space] → ADP [cytosol] + H+ [cytosol] + L-Leucine [cytosol] + Phosphate [cytosol] | several | - | k141_18_487 or k141_21_207 or k141_21_208 or k141_39_474 or (k141_36_104 and k141_36_105 and k141_36_106 and k141_36_107) | -
LEUt4rpp: L-leucine transport in via sodium symport | L-Leucine [periplasm] + Sodium [periplasm] ⇌ L-Leucine [cytosol] + Sodium [cytosol] | several | - | k141_16_145 | -
LEUt2r: L leucine reversible transport via proton symport | H+ [extracellular space] + L-Leucine [extracellular space] → H+ [cytosol] + L-Leucine [cytosol] | several | - | k141_16_145 or k141_23_89 | -
LIPOPBt: Lipoate transport via proton symport | H+ [extracellular space] + Lipoate [extracellular space] → H+ [cytosol] + Lipoate [cytosol] | several | - | k141_30_427 | -
LMN2abc: Laminoribiose transport via ABC-transporter | ATP [cytosol] + H2O [cytosol] + Laminaribiose [extracellular space] → ADP [cytosol] + H+ [cytosol] + Laminaribiose [cytosol] + Phosphate [cytosol] | several | - | (k141_18_141 and k141_18_196) or (k141_30_41 and k141_30_42 and k141_30_43) | -
LYSGLUGLYtr: Tripeptide transport | ATP [cytosol] + H2O [cytosol] + Lysine-glutamine-glycine tripeptide [extracellular space] → ADP [cytosol] + H+ [cytosol] + Lysine-glutamine-glycine tripeptide [cytosol] + Phosphate [cytosol] | several | - | k141_12_94 | -
LYSt3r: L lysine transport out via proton antiport reversible | H+ [extracellular space] + L-Lysine [cytosol] → H+ [cytosol] + L-Lysine [extracellular space] | several | - | k141_18_477 or k141_22_314 or k141_30_184 | -
MALTHPabc | ATP [cytosol] + H2O [cytosol] + Maltoheptaose [extracellular space] → ADP [cytosol] + H+ [cytosol] + Maltoheptaose [cytosol] + Phosphate [cytosol] | several | - | k141_16_107 and k141_18_125 and k141_18_131 | -